Arginine and proline metabolism in Enterococcus faecalis ERV63
Subsystem of AGORA2 Enterococcus faecalis ERV63, a genome-scale metabolic model of Enterococcus faecalis ERV63, version 2.01. It holds 23 reactions and 39 genes.

1. 5-deoxyadenosine nuclosidase (5DOAN)
   5-Deoxyadenosine + H2O => 5-deoxyribose + Adenine  (cytosol)

2. Adenosylmethionine Decarboxylase (ADMDC), EC 4.1.1.50
   S-Adenosyl-L-methionine + H+ => S-Adenosylmethioninamine + CO2  (cytosol)

3. Agmantine deiminase (AGMD), EC 3.5.3.12
   agmatinium(2+) + H2O => N-Carbamoylputrescine + Ammonium  (cytosol)
   Genes: WP_002383005.1 or HMPREF1336_RS04820

4. Arginine deiminase (ARGDA), EC 3.5.3.6
   L-arginine + H2O => L-citrulline + Ammonium  (cytosol)
   Genes: (WP_002356129.1 or HMPREF1336_RS16770) or (WP_002356129.1 or HMPREF1336_RS16770)

5. Carbamate kinase (CBMKr), EC 2.7.2.2
   ATP + CO2 + Ammonium <=> ADP + Carbamoyl phosphate + 2 H+  (cytosol)
   Genes: HMPREF1336_RS04815 or WP_002382667.1 or WP_002366182.1 or HMPREF1336_RS18640 or HMPREF1336_RS16760 or WP_002383452.1 or HMPREF1336_RS16080

6. N-acetylornithine carbamoyltransferase (ACOCT), EC 2.1.3.9
   N(2)-acetyl-L-ornithine + Carbamoyl phosphate => N-Acetyl-L-citrulline + phosphate  (cytosol)
   Genes: WP_010706648.1 or HMPREF1336_RS08495

7. L-Erythro-4-Hydroxyglutamate:2-Oxoglutarate Aminotransferase (EHGLAT), EC 2.6.1.1
   2-Oxoglutarate + erythro-4-hydroxy-L-glutamate(1-) => 4-hydroxy-2-oxoglutarate(2-) + L-glutamate  (cytosol)
   Genes: WP_002383335.1 or HMPREF1336_RS06245 or HMPREF1336_RS07300 or WP_002359774.1

8. 2-dehydro-3-deoxy-phosphogluconate aldolase (DDPGA), EC 4.1.2.14
   4-hydroxy-2-oxoglutarate(2-) <=> glyoxylate + Pyruvate  (cytosol)
   Genes: ((HMPREF1336_RS15420 or HMPREF1336_RS14485 or HMPREF1336_RS15900) and (HMPREF1336_RS15420 or WP_002383229.1 or HMPREF1336_RS15900 or HMPREF1336_RS14485)) or (HMPREF1336_RS15900 or HMPREF1336_RS14485 or HMPREF1336_RS15420 or WP_002383229.1)

9. glutamate 5-kinase (GLU5K), EC 2.7.2.11
   ATP + L-glutamate => ADP + L-Glutamate 5-phosphate  (cytosol)
   Genes: 1134793.3.2539.peg

10. Glutamate-5-semialdehyde dehydrogenase, reversible (G5SDr), EC 1.2.1.41
   L-Glutamate 5-phosphate + H+ + NADPH <=> L-Glutamate 5-semialdehyde + NADP+ + phosphate  (cytosol)
   Genes: 1134793.3.2540.peg

11. ornithine transacetylase (ORNTAC), EC 2.3.1.35
   N(2)-acetyl-L-ornithine + L-glutamate <=> N-acetyl-L-glutamate(2-) + Ornithine  (cytosol)
   Genes: 1134793.3.2085_17.peg or 1134793.3.2840_17.peg

12. L-Arginine:glycine amidinotransferase (ARGAMDTR)
   4-Aminobutanoate + L-arginine <=> 4-Guanidinobutanoate + Ornithine  (cytosol)
   Genes: HMPREF1336_RS06580

13. 4-Guanidinobutanoate amidinohydrolase (4GBTAH)
   4-Guanidinobutanoate + H2O <=> 4-Aminobutanoate + Urea  (cytosol)
   Genes: HMPREF1336_RS15560 or HMPREF1336_RS16105 or HMPREF1336_RS16060 or HMPREF1336_RS15565

14. ornithine transaminase (ORNTA), EC 2.6.1.13
   2-Oxoglutarate + Ornithine => L-Glutamate 5-semialdehyde + L-glutamate  (cytosol)

15. gamma-glutamyl-gamma aminobutyric acid dehydrogenase (GGGABADr), EC 1.2.1.-
   gamma-glutamyl-gamma-butyraldehyde + H2O + NADP+ <=> gamma-glutamyl-gamma aminobutyric acid + 2 H+ + NADPH  (cytosol)
   Genes: HMPREF1336_RS10130 or WP_002382160.1

16. Gamma-glutamyl-gamma aminobutyric acid dehydrogenase, NAD (GGGABARr), EC 1.2.1.-
   gamma-glutamyl-gamma-butyraldehyde + H2O + NAD+ <=> gamma-glutamyl-gamma aminobutyric acid + 2 H+ + NADH  (cytosol)
   Genes: WP_002382160.1 or HMPREF1336_RS10130

17. Glutathionylspermidine amidase (GSPMDA), EC 3.5.1.78
   Glutathionylspermidine + H2O => Reduced glutathione + Spermidine  (cytosol)
   Genes: WP_002383666.1

18. Spermidine:putrescine 4-aminobutyltransferase (PSCNABT)
   Putrescine + Spermidine <=> trimethylenediaminium + Homospermidine  (cytosol)
   Genes: WP_002416015.1

19. Putrescine:putrescine 4-aminobutyltransferase (ammonia-forming) (PTRCABT)
   2 Putrescine <=> Homospermidine + Ammonium  (cytosol)
   Genes: WP_002416015.1

20. methylthioadenosine nucleosidase (MTAN), EC 3.2.2.16
   5-Methylthioadenosine + H2O => 5-Methylthio-D-ribose + Adenine  (cytosol)
   Genes: HMPREF1336_RS17480 and HMPREF1336_RS17480

21. L-ProlineNADP+ 5-oxidoreductase (P5CRyr), EC 1.5.1.2
   NADP+ + L-proline <=> 1-Pyrroline-5-carboxylate + 2 H+ + NADPH  (cytosol)
   Genes: HMPREF1336_RS07080 or WP_002383380.1 or WP_002382757.1 or HMPREF1336_RS18855

22. L-ProlineNAD+ 5-Oxidoreductase (PRO1x), EC 1.5.1.2, 1.5.99.8
   NAD+ + L-proline => 1-Pyrroline-5-carboxylate + 2 H+ + NADH  (cytosol)
   Genes: HMPREF1336_RS18855 or WP_002382757.1 or HMPREF1336_RS07080 or WP_002383380.1

23. Succinylarginine dihydrolase (SADH), EC 2.6.1.69
   2 H2O + 2 H+ + N2-Succinyl-L-arginine => CO2 + 2 Ammonium + N2-Succinyl-L-ornithine  (cytosol)
   Genes: HMPREF1336_RS16770 or WP_002356129.1

Genes: HMPREF1336_RS15560, HMPREF1336_RS16105, HMPREF1336_RS16060, HMPREF1336_RS15565, WP_010706648.1, HMPREF1336_RS08495, WP_002383005.1, HMPREF1336_RS04820, HMPREF1336_RS06580, WP_002356129.1, HMPREF1336_RS16770, HMPREF1336_RS04815, WP_002382667.1, WP_002366182.1, HMPREF1336_RS18640, HMPREF1336_RS16760, WP_002383452.1, HMPREF1336_RS16080, HMPREF1336_RS15420, HMPREF1336_RS14485, HMPREF1336_RS15900, WP_002383229.1, WP_002383335.1, HMPREF1336_RS06245, HMPREF1336_RS07300, WP_002359774.1, 1134793.3.2540.peg, HMPREF1336_RS10130, WP_002382160.1, 1134793.3.2539.peg, WP_002383666.1, HMPREF1336_RS17480, 1134793.3.2085_17.peg, 1134793.3.2840_17.peg, HMPREF1336_RS07080, WP_002383380.1, WP_002382757.1, HMPREF1336_RS18855, WP_002416015.1